# Glyoxylate and dicarboxylate metabolism - Helicobacter pylori Shi470
KEGG pathway hps00630
Organism: Helicobacter pylori Shi470 (Prokaryotes > Bacteria > Campylobacterota > Helicobacter)
Genes are placed on KEGG's reference pathway by orthology. The organism may not use every step.
Class: Metabolism > Carbohydrate metabolism

Reactions:
- Acetyl-CoA => Acetoacetyl-CoA. 2 Acetyl-CoA <=> CoA + Acetoacetyl-CoA (R00238, EC 2.3.1.9). Catalysed by acetyl-CoA C-acetyltransferase: HPSH_03405.
- Glycolate + Oxygen <=> Glyoxylate + Hydrogen peroxide (R00475, EC 1.1.3.15). Catalysed by glycolate dehydrogenase FAD-linked subunit: HPSH_04380.
- Hydrogen peroxide => Oxygen. 2 Hydrogen peroxide <=> Oxygen + 2 H2O (R00009, EC 1.11.1.6). Catalysed by catalase: HPSH_02435, HPSH_02395.
- Glycine => L-Serine. 5,10-Methylenetetrahydrofolate + Glycine + H2O <=> Tetrahydrofolate + L-Serine (R00945, EC 2.1.2.1). Catalysed by glycine hydroxymethyltransferase: glyA (HPSH_00930).
- Acetyl-CoA + Oxaloacetate <=> Citrate. Citrate + CoA <=> Acetyl-CoA + H2O + Oxaloacetate (R00351, EC 2.3.3.1). Catalysed by citrate synthase: gltA (HPSH_00130).
- Citrate <=> cis-Aconitate. Citrate <=> cis-Aconitate + H2O (R01325, EC 4.2.1.3). Catalysed by aconitate hydratase 2 / 2-methylisocitrate dehydratase: HPSH_02915.
- cis-Aconitate <=> Isocitrate. Isocitrate <=> cis-Aconitate + H2O (R01900, EC 4.2.1.3). Catalysed by aconitate hydratase 2 / 2-methylisocitrate dehydratase: HPSH_02915.
- Glycolate => Glyoxylate. Glycolate + Acceptor <=> Glyoxylate + Reduced acceptor (R00476, EC 1.1.99.14). Catalysed by glycolate dehydrogenase FAD-linked subunit: HPSH_04380.
- L-Glutamate => L-Glutamine. ATP + L-Glutamate + Ammonia <=> ADP + Orthophosphate + L-Glutamine (R00253, EC 6.3.1.2). Catalysed by glutamine synthetase: HPSH_04365.
- 4-Hydroxy-2-oxoglutarate <=> Pyruvate + Glyoxylate (R00470, EC 4.1.3.42). Catalysed by 2-dehydro-3-deoxyphosphogluconate aldolase / (4S)-4-hydroxy-2-oxoglutarate aldolase: HPSH_05645.
- N-Formylderivatives => Formate. Formamide + H2O <=> Formate + Ammonia (R00524, EC 3.5.1.49). Catalysed by formamidase: amiF (HPSH_06405).
- N-Formylderivatives => Formate. 10-Formyltetrahydrofolate + H2O <=> Formate + Tetrahydrofolate (R00944, EC 3.5.1.10). Catalysed by formyltetrahydrofolate deformylase: HPSH_07305.

Compounds on the reference map, across all species:
Oxygen; CO2; Ammonia; Pyruvate; Acetyl-CoA; L-Glutamate; 2-Oxoglutarate; Hydrogen peroxide; Oxaloacetate; Glycine; Succinate; Glyoxylate; Formate; L-Glutamine; L-Serine; Succinyl-CoA; Propanoyl-CoA; Butanoyl-CoA; (S)-Malate; Citrate; Glycolate; Hydroxypyruvate; 3-Phospho-D-glycerate; Oxalate; D-Glycerate; Glycolaldehyde; Isocitrate; Oxalyl-CoA; Acetoacetyl-CoA; cis-Aconitate; meso-Tartaric acid; (S)-Methylmalonyl-CoA; Formyl-CoA; Crotonoyl-CoA; Pentanoyl-CoA; (R,R)-Tartaric acid; Dihydroxyfumarate; 2-Phosphoglycolate; 4-Hydroxy-2-oxoglutarate; 2-Hydroxy-3-oxopropanoate; D-Ribulose 1,5-bisphosphate; (R)-Methylmalonyl-CoA; Ethylene glycol; Mesaconate; 3-Ethylmalate; 3-Oxalomalate; 3-Propylmalate; Formyl phosphate; 2-Hydroxy-3-oxoadipate; 2-Hydroxy-3-oxosuccinate; trans-2,3-Epoxysuccinate; (R)-3-Hydroxybutanoyl-CoA; L-threo-3-Methylaspartate; L-Malyl-CoA; L-erythro-3-Methylmalyl-CoA; 2-Methylfumaryl-CoA; N-Formylderivatives; (2S)-Ethylmalonyl-CoA; (2S)-Methylsuccinyl-CoA; (2R)-Ethylmalonyl-CoA
